KBase model GCF_000317615.1: Carbon fixation in photosynthetic organisms
Organism: Dactylococcopsis salina PCC 8305
6 reactions and 8 genes.
The model file names no subsystems; reactions are grouped by the subsystem or pathway that their identifiers have in BiGG, VMH, KEGG or MetaCyc, so a group may be only a fragment of its pathway.

reaction | equation | compartment | EC | gene rule | PMID
rxn01111_c0: ATP:D-ribulose-5-phosphate 1-phosphotransferase | ATP + D-Ribulose5-phosphate <=> ADP + H+ + D-Ribulose 1,5-bisphosphate | cytosol | 2.7.1.19 | DACSA_RS08800 | -
rxn00018_c0: 3-phospho-D-glycerate carboxy-lyase (dimerizing; D-ribulose-1,5-bisphosphate-forming) | H2O + CO2 + D-Ribulose 1,5-bisphosphate <=> 2 H+ + 2 3-Phosphoglycerate | cytosol | 4.1.1.39 | DACSA_RS08850 or DACSA_RS08860 | -
rxn01334_c0: Sedoheptulose 1,7-bisphosphate D-glyceraldehyde-3-phosphate-lyase | Sedoheptulose 1,7-bisphosphate <=> Glycerone-phosphate + D-Erythrose4-phosphate | cytosol | 4.1.2.-, 4.1.2.13 | DACSA_RS14030 or DACSA_RS14035 | -
rxn00785_c0: D-Fructose 6-phosphate:D-glyceraldehyde-3-phosphate glycolaldehyde transferase | D-fructose-6-phosphate + Glyceraldehyde3-phosphate <=> D-Xylulose5-phosphate + D-Erythrose4-phosphate | cytosol | 2.2.1.1 | DACSA_RS08315 | -
rxn01345_c0: Sedoheptulose 1,7-bisphosphate 1-phosphohydrolase | H2O + Sedoheptulose 1,7-bisphosphate => Phosphate + Sedoheptulose7-phosphate | cytosol | 3.1.3.11, 3.1.3.37 | DACSA_RS16810 | -
rxn00548_c0: D-fructose-6-phosphate D-erythrose-4-phosphate-lyase (adding phosphate; acetyl-phosphate-forming) | Phosphate + D-fructose-6-phosphate => H2O + Acetylphosphate + D-Erythrose4-phosphate | cytosol | 4.1.2.22 | DACSA_RS03890 | -

Genes: DACSA_RS08800, DACSA_RS14030, DACSA_RS14035, DACSA_RS16810, DACSA_RS08850, DACSA_RS08860, DACSA_RS03890, DACSA_RS08315